One subsystem of AGORA2 Variovorax paradoxus NBRC 15149, a genome-scale metabolic model of Variovorax paradoxus NBRC 15149, version 2.01: 13 reactions and 13 genes.

- D-ribulose 5-phosphate(2-) → 3,4-dihydroxy-2-butanone 4-phosphate + Formate + H+ in the cytosol. 3,4-Dihydroxy-2-butanone-4-phosphate synthase (EC 4.1.99.12), encoded by VPA02S_RS27715 and VPA02S_RS27715. MetaNetX MNXR26412.
- 4-(1-D-Ribitylamino)-5-aminouracil + 3,4-dihydroxy-2-butanone 4-phosphate → 6,7-Dimethyl-8-(1-D-ribityl)lumazine + 2 H2O + phosphate in the cytosol. riboflavin synthase (EC 2.5.1.9), encoded by VPA02S_RS27710 or VPA02S_RS03215. MetaNetX MNXR82301.
- 2 6,7-Dimethyl-8-(1-D-ribityl)lumazine → 4-(1-D-Ribitylamino)-5-aminouracil + Riboflavin in the cytosol. riboflavin synthase (EC 2.5.1.9), encoded by VPA02S_RS27720. MetaNetX MNXR84099.
- ATP + Riboflavin → ADP + FMN + H+ in the cytosol. Riboflavin Kinase (EC 2.7.1.26), encoded by VPA02S_RS06520 and VPA02S_RS06520. KEGG R00549; MetaNetX MNXR103429.
- ATP + FMN + H+ → FAD + Diphosphate in the cytosol. FMN Adenylyltransferase (EC 2.7.7.2), encoded by VPA02S_RS06520 and VPA02S_RS06520. Rhea 17240; KEGG R00161; MetaNetX MNXR95501.
- FMN + H+ + NADH → Reduced FMN + NAD+ in the cytosol. FMN reductase (EC 1.5.1.29), encoded by VPA02S_RS28350 or VPA02S_RS02960. MetaNetX MNXR69003.
- 4 Fe2+ + 4 H+ + O2 → 4 Fe3+ + 2 H2O in the cytosol. Ferroxidase (EC 1.16.3.1), encoded by VPA02S_RS13440. MetaNetX MNXR2250.
- GTP + 3 H2O → 2,5-Diamino-6-hydroxy-4-(5-phosphoribosylamino)-pyrimidine + Formate + 2 H+ + Diphosphate in the cytosol. GTP cyclohydrolase II (EC 3.5.4.25), encoded by VPA02S_RS27715. MetaNetX MNXR2835.
- 2,5-Diamino-6-hydroxy-4-(5-phosphoribosylamino)-pyrimidine + H2O + H+ → 5-Amino-6-(5-phosphoribosylamino)uracil + Ammonium in the cytosol. diaminohydroxyphosphoribosylaminopyrimidine deaminase (EC 3.5.4.26), encoded by VPA02S_RS27725 and VPA02S_RS27725. MetaNetX MNXR82287.
- 5-Amino-6-(5-phosphoribosylamino)uracil + H+ + NADPH → 5-Amino-6-(5-phosphoribitylamino)uracil + NADP+ in the cytosol. 5-amino-6-(5-phosphoribosylamino)uracil reductase (EC 1.1.1.193), encoded by VPA02S_RS27725. MetaNetX MNXR745.
- 5-Amino-6-(5-phosphoribitylamino)uracil + H2O → 4-(1-D-Ribitylamino)-5-aminouracil + phosphate in the cytosol. pyrimidine phosphatase (EC 3.1.3.-), no gene assigned. MetaNetX MNXR4352.
- ATP + GTP → AMP + Guanosine 3-diphosphate 5-triphosphate + H+ in the cytosol. GTP diphosphokinase (EC 2.7.6.5), encoded by VPA02S_RS30155 or VPA02S_RS21645. MetaNetX MNXR69192.
- H2O + NMN → phosphate + N-Ribosylnicotinamide in the cytosol. 5-Nucleotidase (dTMP) (EC 3.1.3.35, 3.1.3.5, 3.1.3.89), encoded by VPA02S_RS25855 or VPA02S_RS07520. MetaNetX MNXR15016.

Subsystem: Vitamin B2 metabolism